One subsystem of Path2Models BMID000000141259, a genome-scale metabolic model of Alicycliphilus denitrificans (strain DSM 14773 / CIP 107495 / K601): 28 reactions and 46 genes.
The model assigns no subsystems; reactions are grouped by the KEGG pathway of their KEGG reaction, so a group may be only a fragment of its pathway. Arrows are two-way because the pipeline did not curate directions.

1. L-Glutamate:ammonia ligase (ADP-forming), EC 6.3.1.2
   H(+) + L-glutamine zwitterion + ADP + phosphate <=> NH4(+) + ATP + L-glutamate  (intracellular)
   Genes: Alide2_1430 or Alide2_2078 or MetaCyc_GHU6_1447_MONOMER

2. L-Glutamate:NADP+ oxidoreductase (transaminating), EC 1.4.1.13
   H(+) + 2-oxoglutarate + L-glutamine zwitterion + NADPH <=> NADP(+) + 2 L-glutamate  (intracellular)
   Genes: Alide2_0810 or Alide2_0811 or Alide2_0190 or Alide2_3161 or Alide2_4027 or Alide2_0698

3. L-glutamate:NAD+ oxidoreductase (transaminating), EC 1.4.1.14
   H(+) + NADH(2-) + 2-oxoglutarate + L-glutamine zwitterion <=> NAD(+) + 2 L-glutamate  (intracellular)
   Genes: Alide2_0810 or Alide2_0811 or Alide2_0190 or Alide2_3161 or Alide2_4027 or Alide2_0698 or MetaCyc_GHU6_816_MONOMER

4. L-glutamate:NAD+ oxidoreductase (deaminating), EC 1.4.1.2, 1.4.1.3, 1.4.1.4
   H2O + NAD(+) + L-glutamate <=> H(+) + NADH(2-) + NH4(+) + 2-oxoglutarate  (intracellular)
   Genes: Alide2_0190 or Alide2_4027 or Alide2_0810 or Alide2_0811 or Alide2_3161

5. L-Glutamate:NADP+ oxidoreductase (deaminating), EC 1.4.1.13, 1.4.1.2, 1.4.1.3, 1.4.1.4
   H2O + NADP(+) + L-glutamate <=> H(+) + NH4(+) + 2-oxoglutarate + NADPH  (intracellular)
   Genes: Alide2_0190 or Alide2_4027 or Alide2_0810 or Alide2_0811 or Alide2_3161 or MetaCyc_GHU6_190_MONOMER or MetaCyc_GHU6_4078_MONOMER

6. L-glutamate:ferredoxin oxidoreductase (transaminating), EC 1.4.7.1
   2 H(+) + 2 reduced ferredoxin + 2-oxoglutarate + L-glutamine zwitterion <=> 2 oxidized ferredoxin + 2 L-glutamate  (intracellular)
   Genes: MetaCyc_GHU6_815_MONOMER

7. nitrite:ferredoxin oxidoreductase, EC 1.7.7.2
   nitrite + 2 oxidized ferredoxin + H2O <=> 2 reduced ferredoxin + nitrate  (intracellular)
   Genes: Alide2_0465 or Alide2_0466 or Alide2_0467 or Alide2_0468 or Alide2_2587

8. Ammonia:ferredoxin oxidoreductase, EC 1.7.7.1
   7 H(+) + nitrite + 6 reduced ferredoxin <=> NH4(+) + 6 oxidized ferredoxin + 2 H2O  (intracellular)
   Genes: Alide2_2585 or Alide2_2586

9. ammonia:NAD+ oxidoreductase, EC 1.7.1.10, 1.7.99.1
   2 H(+) + NADH(2-) + hydroxylamine <=> NH4(+) + H2O + NAD(+)  (intracellular)
   Genes: Alide2_2351

10. NIRBD-RXN.c, EC 1.6.6.-, 1.7.1.4
   5 H(+) + 3 NADH(2-) + nitrite <=> NH4(+) + 2 H2O + 3 NAD(+)  (intracellular)
   Genes: Alide2_2585 or Alide2_2586

11. nitrite:NAD+ oxidoreductase, EC 1.17.3.2, 1.7.1.1, 1.7.1.2
   H(+) + NADH(2-) + nitrate <=> nitrite + H2O + NAD(+)  (intracellular)
   Genes: Alide2_0465 or Alide2_0466 or Alide2_0467 or Alide2_0468 or Alide2_2587

12. nitrous-oxide:NAD+ oxidoreductase, EC 1.7.1.14, 1.7.2.5, 1.7.99.7
   H2O + dinitrogen oxide + NAD(+) <=> H(+) + NADH(2-) + 2 nitric oxide  (intracellular)
   Genes: Alide2_0119

13. nitric-oxide:ferricytochrome-c oxidoreductase, EC 1.7.2.1
   H2O + nitric oxide + ferricytochrome c <=> H(+) + nitrite + ferrocytochrome c  (intracellular)
   Genes: Alide2_2351

14. nitrogen:ferricytochrome-c oxidoreductase (N2O-forming), EC 1.7.2.4
   H2O + 2 ferricytochrome c + dinitrogen <=> 2 H(+) + 2 ferrocytochrome c + dinitrogen oxide  (intracellular)
   Genes: Alide2_1370

15. nitrous-oxide:ferricytochrome-c oxidoreductase, EC 1.7.2.5
   H2O + 2 ferricytochrome c + dinitrogen oxide <=> 2 H(+) + 2 nitric oxide + 2 ferrocytochrome c  (intracellular)
   Genes: Alide2_0119

16. ammonia:ferricytochrome-c oxidoreductase, EC 1.7.2.2
   6 H(+) + nitrite + 6 ferrocytochrome c <=> NH4(+) + 2 H2O + 6 ferricytochrome c  (intracellular)
   Genes: Alide2_2585 or Alide2_2586

17. Nitrite reductase (NAD(P)H), EC 1.7.1.4
   5 H(+) + nitrite + 3 NADPH <=> NH4(+) + 2 H2O + 3 NADP(+)  (intracellular)
   Genes: Alide2_2585 or Alide2_2586 or MetaCyc_GHU6_2617_MONOMER or MetaCyc_GHU6_2616_MONOMER

18. nitrite:NADP+ oxidoreductase, EC 1.7.1.1, 1.7.1.2, 1.7.1.3
   H(+) + nitrate + NADPH <=> nitrite + H2O + NADP(+)  (intracellular)
   Genes: Alide2_0465 or Alide2_0466 or Alide2_0467 or Alide2_0468 or Alide2_2587

19. nitrous-oxide:NADP+ oxidoreductase, EC 1.7.1.14, 1.7.2.5
   H2O + NADP(+) + dinitrogen oxide <=> H(+) + 2 nitric oxide + NADPH  (intracellular)
   Genes: Alide2_0119 or MetaCyc_GHU6_119_MONOMER

20. nitric-oxide:oxidized azurin oxidoreductase, EC 1.7.2.1
   H2O + nitric oxide + an oxidized azurin <=> H(+) + nitrite + a reduced azurin  (intracellular)
   Genes: Alide2_2351

21. nitrite:acceptor oxidoreductase, EC 1.7.99.4
   nitrite + H2O + an oxidized electron acceptor <=> nitrate + AH2  (intracellular)
   Genes: Alide2_0465 or Alide2_0466 or Alide2_0467 or Alide2_0468 or Alide2_2587 or MetaCyc_GHU6_470_MONOMER or MetaCyc_GHU6_471_MONOMER or MetaCyc_GHU6_472_MONOMER or MetaCyc_GHU6_473_MONOMER or MetaCyc_GHU6_1054_MONOMER or MetaCyc_GHU6_1060_MONOMER or MetaCyc_GHU6_2618_MONOMER

22. ethylnitronate:oxygen 2-oxidoreductase (nitrite-forming), EC 1.13.12.16
   H(+) + nitrite + H2O + flavin mononucleotide + acetaldehyde <=> FMNH2 + nitroethane + dioxygen  (intracellular)
   Genes: Alide2_0250 or Alide2_1856 or Alide2_2552 or Alide2_4108 or Alide2_4236

23. R09808, EC 1.7.1.14
   dinitrogen oxide + dinitrogen <=> hydrogen azide + nitric oxide  (intracellular)
   Genes: Alide2_0119

24. R09809, EC 1.7.1.14
   H2O + dinitrogen oxide <=> NH4(+) + nitric oxide  (intracellular)
   Genes: Alide2_0119

25. Nitrile aminohydrolase, EC 3.5.5.1, 3.5.5.2, 3.5.5.5, 3.5.5.7
   2 H2O + a nitrile <=> NH4(+) + fatty acid anion  (intracellular)
   Genes: Alide2_4581 or MetaCyc_GHU6_4643_MONOMER

26. Carbon-dioxide:ammonia ligase (ADP-forming,carbamate-phosphorylating), EC 6.3.4.16
   3 H(+) + carbamoyl phosphate(2-) + 2 ADP + phosphate <=> CO(2) + NH4(+) + H2O + 2 ATP  (intracellular)
   Genes: Alide2_3375 or MetaCyc_GHU6_2713_MONOMER

27. carbonate hydro-lyase (carbon-dioxide-forming), EC 1.6.5.4, 4.2.1.1
   H(+) + bicarbonate <=> CO(2) + H2O  (intracellular)
   Genes: Alide2_0470 or Alide2_4178 or MetaCyc_GHU6_475_MONOMER or MetaCyc_GHU6_4230_MONOMER

28. ATP:carbamate phosphotransferase, EC 2.7.2.2, 6.3.4.16
   ATP + carbamate <=> carbamoyl phosphate(2-) + ADP  (intracellular)
   Genes: Alide2_3375

Genes: Alide2_0810, Alide2_0811, Alide2_0190, Alide2_3161, Alide2_4027, Alide2_0698, MetaCyc_GHU6_816_MONOMER, MetaCyc_GHU6_190_MONOMER, MetaCyc_GHU6_4078_MONOMER, Alide2_1430, Alide2_2078, MetaCyc_GHU6_1447_MONOMER, Alide2_0465, Alide2_0466, Alide2_0467, Alide2_0468, Alide2_2587, MetaCyc_GHU6_470_MONOMER, MetaCyc_GHU6_471_MONOMER, MetaCyc_GHU6_472_MONOMER, MetaCyc_GHU6_473_MONOMER, MetaCyc_GHU6_1054_MONOMER, MetaCyc_GHU6_1060_MONOMER, MetaCyc_GHU6_2618_MONOMER, Alide2_0250, Alide2_1856, Alide2_2552, Alide2_4108, Alide2_4236, Alide2_2351, Alide2_2585, Alide2_2586, MetaCyc_GHU6_2617_MONOMER, MetaCyc_GHU6_2616_MONOMER, Alide2_1370, Alide2_4581, MetaCyc_GHU6_4643_MONOMER, Alide2_0470, Alide2_4178, MetaCyc_GHU6_475_MONOMER, MetaCyc_GHU6_4230_MONOMER, Alide2_3375, Alide2_0119, MetaCyc_GHU6_2713_MONOMER, MetaCyc_GHU6_119_MONOMER, MetaCyc_GHU6_815_MONOMER

Subsystem: Nitrogen metabolism